Vitamin B6 metabolism in Homo sapiens
Subsystem of model (SysBioChalmers/EnzymeConstrained_humanModels), a genome-scale metabolic model of Homo sapiens. It holds 11 reactions and 8 genes.

1. HMR_4064, EC 3.1.3.74
   H2O + pyridoxal-phosphate → Pi + pyridoxal  (cytosol)
   Genes: SH3BP1 or ENSG00000100101 or PHOSPHO2 or ENSG00000213160 or PDXP
   Evidence: PMID 1322411, 14522954

2. HMR_4065, EC 2.7.1.35
   ATP + pyridoxal → ADP + H+ + pyridoxal-phosphate  (cytosol)
   Genes: PDXK
   Evidence: PMID 6088736

3. HMR_4071, EC 1.1.3.12, 1.4.3.5
   H2O2 + pyridoxal ⇌ O2 + pyridoxine  (cytosol)
   Genes: PNPO
   Evidence: PMID 6088736, 9601034

4. HMR_4066, EC 2.7.1.35
   ATP + pyridoxine → ADP + H+ + pyridoxine-phosphate  (cytosol)
   Genes: PDXK
   Evidence: PMID 6088736

5. HMR_4067, EC 1.4.3.5
   O2 + pyridoxine-phosphate → H2O2 + pyridoxal-phosphate  (cytosol)
   Genes: PNPO
   Evidence: PMID 6088736, 9601034

6. HMR_8725, EC 3.1.3.74
   H2O + pyridoxine-phosphate → Pi + pyridoxine  (cytosol)
   Genes: PHOSPHO2 or PDXP

7. HMR_8102, EC 1.2.3.1
   H2O + O2 + pyridoxal → 4-pyridoxate + H2O2  (cytosol)
   Genes: AOX1

8. HMR_4068, EC 2.7.1.35
   ATP + pyridoxamine → ADP + H+ + pyridoxamine-phosphate  (cytosol)
   Genes: PDXK
   Evidence: PMID 6088736

9. HMR_4069, EC 1.4.3.5
   H2O + O2 + pyridoxamine-phosphate → H+ + H2O2 + NH3 + pyridoxal-phosphate  (cytosol)
   Genes: PNPO
   Evidence: PMID 6088736, 9601034

10. HMR_8724, EC 3.1.3.74
   H2O + pyridoxamine-phosphate → Pi + pyridoxamine  (cytosol)
   Genes: PHOSPHO2 or PDXP

11. HMR_4070, EC 1.4.3.5
   H2O + O2 + pyridoxamine → H+ + H2O2 + NH3 + pyridoxal  (cytosol)
   Genes: PNPO
   Evidence: PMID 6088736, 9601034